One subsystem of AGORA2 Klebsiella pneumoniae VAKPC254, a genome-scale metabolic model of Klebsiella pneumoniae VAKPC254, version 2.01: 15 reactions and 22 genes.
Reactions are grouped by the subsystem they have in other AGORA2 strains.

1. 5aizc decarboxylase, EC 4.1.1.21
   5-amino-1-(5-phospho-D-ribosyl)imidazole-4-carboxylate + proton -> 5-amino-1-(5-phospho-D-ribosyl)imidazole + Carbon dioxide  (cytoplasm)
   Genes: (HK37_RS03345 and HK37_RS03340) or HK37_RS03340 or HK37_RS03345

2. 5-Hydroxyisourate amidohydrolase
   5-Hydroxyisourate + Water <-> 5-Hydroxy-2-oxo-4-ureido-2,5-dihydro-1H-imidazole-5-carboxylate + proton  (cytoplasm)
   Genes: WP_002898996.1 or WP_004152268.1 or HK37_RS18995

3. Adenosine Deaminase, EC 3.5.4.4
   Adenosine + Water + proton -> Inosine + Ammonium  (cytoplasm)
   Genes: WP_004151209.1 or HK37_RS17865

4. Purine-Nucleoside Phosphorylase (Inosine), EC 2.4.2.1, 2.4.2.15
   Inosine + hydrogenphosphate <-> Hypoxanthine + alpha-D-Ribose 1-phosphate  (cytoplasm)
   Genes: HK37_RS00760 or WP_002887789.1

5. Purine-Nucleoside Phosphorylase (Deoxyinosine), EC 2.4.2.1, 2.4.2.4
   Deoxyinosine + hydrogenphosphate <-> 2-Deoxy-D-ribose 1-phosphate + Hypoxanthine  (cytoplasm)
   Genes: HK37_RS00760 or WP_002887789.1

6. Purine-Nucleoside Phosphorylase (Deoxyadenosine), EC 2.4.2.1
   2-deoxyadenosine + hydrogenphosphate <-> 2-Deoxy-D-ribose 1-phosphate + Adenine  (cytoplasm)
   Genes: HK37_RS00760 or WP_002887789.1

7. Purine-Nucleoside Phosphorylase (Deoxyguanosine), EC 2.4.2.1, 2.4.2.4
   Deoxyguanosine + hydrogenphosphate <-> 2-Deoxy-D-ribose 1-phosphate + Guanine  (cytoplasm)
   Genes: HK37_RS00760 or WP_002887789.1

8. Guanine Deaminase, EC 3.5.4.3
   Guanine + Water + proton -> Ammonium + Xanthine  (cytoplasm)
   Genes: WP_002905525.1 or HK37_RS22135 or WP_004151209.1 or HK37_RS17865

9. Xanthine phosphoribosyltransferase, reversible, EC 2.4.2.22, 2.4.2.8
   Diphosphate + Xanthosine 5-phosphate <-> 5-Phospho-alpha-D-ribose 1-diphosphate + Xanthine  (cytoplasm)
   Genes: HK37_RS12510 or HK37_RS23160 or WP_002889733.1

10. Purine-Nucleoside Phosphorylase (Guanosine), EC 2.4.2.1, 2.4.2.15
   Guanosine + hydrogenphosphate <-> Guanine + alpha-D-Ribose 1-phosphate  (cytoplasm)
   Genes: HK37_RS00760 or WP_002887789.1

11. Purine nucleoside:orthophosphate ribosyltransferase
   Nebularine + hydrogenphosphate <-> Purine + alpha-D-Ribose 1-phosphate  (cytoplasm)
   Genes: WP_002887789.1

12. adenosine hydrolase, EC 3.2.2.8
   Adenosine + Water -> Adenine + D-ribose  (cytoplasm)
   Genes: HK37_RS20345 or HK37_RS00970 or HK37_RS23390 or WP_004151492.1

13. allantoinase, EC 3.5.2.5
   Allantoin + Water -> allantoate + proton  (cytoplasm)
   Genes: WP_002905520.1

14. Allantoate amidinohydrolase, EC 3.5.3.4
   allantoate + Water <-> (-)-Ureidoglycolate + Urea  (cytoplasm)
   Genes: WP_004151698.1

15. 5-Nucleotidase (IMP), EC 3.1.3.5, 3.1.3.99
   Water + IMP -> Inosine + hydrogenphosphate  (cytoplasm)
   Genes: HK37_RS24690 or HK37_RS03255

Genes: HK37_RS03345, HK37_RS03340, WP_002898996.1, WP_004152268.1, HK37_RS18995, WP_004151209.1, HK37_RS17865, HK37_RS20345, HK37_RS00970, HK37_RS23390, WP_004151492.1, WP_004151698.1, WP_002905520.1, WP_002905525.1, HK37_RS22135, HK37_RS24690, HK37_RS03255, WP_002887789.1, HK37_RS00760, HK37_RS12510, HK37_RS23160, WP_002889733.1

Subsystem: Purine catabolism